# De Novo Triacylglycerol Biosynthesis TG(14:1(9Z)/22:5(4Z,7Z,10Z,13Z,16Z)/20:1(11Z)) (SMP0021044, PW021919)

Organism: Homo sapiens
Category: Metabolic

## Description
A triglyceride (TG, triacylglycerol, TAG, or triacylglyceride) is an ester derived from glycerol and three fatty acids. Triglycerides are the main constituents of body fat in humans and other animals, as well as vegetable fat. They are also present in the blood to enable the bidirectional transference of adipose fat and blood glucose from the liver, and are a major component of human skin oils. (Wikipedia) De novo biosynthesis of triglycerides is also known as the phosphatidic acid pathway, and it is mainly associated with the liver and adipose tissue. All membrane-localized enzymes are coloured dark green in the image. First, dihydroxyacetone phosphate (or glycerone phosphate) from glycolysis is used by the cytosolic enzyme glycerol-3-phosphate dehydrogenase [NAD(+)] to synthesize sn-glycerol 3-phosphate. Second, the mitochondrial outer membrane enzyme glycerol-3-phosphate acyltransferase esterifies an acyl-group to the sn-1 position of sn-glycerol 3-phosphate to form 1-acyl-sn-glycerol 3-phosphate (lysophosphatidic acid or LPA). The next three steps are localized to the endoplasmic reticulum membrane. The enzyme 1-acyl-sn-glycerol-3-phosphate acyltransferase converts LPA into phosphatidic acid (1,2-diacyl-sn-glycerol 3-phosphate) by esterifying an acyl-group to the sn-2 position of the glycerol backbone. Next, magnesium-dependent phosphatidate phosphatase catalyzes the conversion of phosphatidic acid into diacylglycerol. Last, the enzyme diacylglycerol O-acyltransferase synthesizes triacylglycerol from diacylglycerol and a fatty acyl-CoA.

## Reactions
1. NADH + Dihydroxyacetone phosphate + Hydrogen Ion => NAD + Glycerol 3-phosphate; enzyme: Glycerol-3-phosphate dehydrogenase [NAD(+)], cytoplasmic (GPD1)
2. Myristoleoyl-CoA + Glycerol 3-phosphate => Coenzyme A + LPA(14:1(9Z)/0:0); enzyme: Glycerol-3-phosphate acyltransferase 1, mitochondrial (GPAM)
3. Osbondoyl-CoA + LPA(14:1(9Z)/0:0) => Coenzyme A + PA(14:1(9Z)/22:5(4Z,7Z,10Z,13Z,16Z)); enzyme: 1-acyl-sn-glycerol-3-phosphate acyltransferase alpha (AGPAT1)
4. Water + PA(14:1(9Z)/22:5(4Z,7Z,10Z,13Z,16Z)) => DG(14:1(9Z)/22:5(4Z,7Z,10Z,13Z,16Z)/0:0) + Phosphate; enzyme: Phosphatidate phosphatase LPIN1 (LPIN1)
5. DG(14:1(9Z)/22:5(4Z,7Z,10Z,13Z,16Z)/0:0) + Gondoyl-CoA => Coenzyme A + TG(14:1(9Z)/22:5(4Z,7Z,10Z,13Z,16Z)/20:1(11Z)); enzyme: Diacylglycerol O-acyltransferase 1 (DGAT1)

## Linked pathways
Glycolysis via Dihydroxyacetone phosphate

## Proteins
Glycerol-3-phosphate acyltransferase 1, mitochondrial (GPAM, Q9HCL2); Glycerol-3-phosphate dehydrogenase [NAD(+)], cytoplasmic (GPD1, P21695); 1-acyl-sn-glycerol-3-phosphate acyltransferase alpha (AGPAT1, Q99943); Diacylglycerol O-acyltransferase 1 (DGAT1, O75907); Phosphatidate phosphatase LPIN1 (LPIN1, Q14693)

## Metabolites
Coenzyme A; DG(14:1(9Z)/22:5(4Z,7Z,10Z,13Z,16Z)/0:0); Dihydroxyacetone phosphate; Glycerol 3-phosphate; Gondoyl-CoA; Hydrogen Ion; LPA(14:1(9Z)/0:0); Myristoleoyl-CoA; NAD; NADH; Osbondoyl-CoA; PA(14:1(9Z)/22:5(4Z,7Z,10Z,13Z,16Z)); Phosphate; TG(14:1(9Z)/22:5(4Z,7Z,10Z,13Z,16Z)/20:1(11Z)); Water

## References
PMID 18238778, PMID 21873652, PMID 16214399, PMID 8944226, PMID 24549054, PMID 7772607, PMID 14702039, PMID 17974005